A KEGG organism pathway
Organism: Microlunatus phosphovorus (Prokaryotes > Bacteria > Actinomycetota > Microlunatus)
Derived from the reference map by orthology, which does not show that the pathway is active here.

## Reaction sequence 1
1. Pyruvate => (S)-2-Acetolactate. (S)-2-Acetolactate + CO2 <=> 2 Pyruvate (R00226, EC 2.2.1.6). Catalysed by acetolactate synthase I/II/III large subunit: ilvB (MLP_18010), MLP_29190; acetolactate synthase I/III small subunit: ilvN (MLP_18020).
2. (S)-2-Acetolactate <=> 3-Hydroxy-3-methyl-2-oxobutanoic acid (R05071, EC 1.1.1.86). Catalysed by ketol-acid reductoisomerase: ilvC (MLP_18030).
3. 3-Hydroxy-3-methyl-2-oxobutanoic acid => (R)-2,3-Dihydroxy-3-methylbutanoate. (R)-2,3-Dihydroxy-3-methylbutanoate + NADP+ <=> 3-Hydroxy-3-methyl-2-oxobutanoic acid + NADPH + H+ (R04440, EC 1.1.1.86). Catalysed by ketol-acid reductoisomerase: ilvC.
- Alternative to steps 2-3: (S)-2-Acetolactate => (R)-2,3-Dihydroxy-3-methylbutanoate. (R)-2,3-Dihydroxy-3-methylbutanoate + NADP+ <=> (S)-2-Acetolactate + NADPH + H+ (R04439, EC 1.1.1.86). Catalysed by ketol-acid reductoisomerase: ilvC.
4. (R)-2,3-Dihydroxy-3-methylbutanoate => 3-Methyl-2-oxobutanoic acid. (R)-2,3-Dihydroxy-3-methylbutanoate <=> 3-Methyl-2-oxobutanoic acid + H2O (R04441, EC 4.2.1.9). Catalysed by dihydroxy-acid dehydratase: ilvD (MLP_12280), ilvD (MLP_17920).
5. 3-Methyl-2-oxobutanoic acid <=> L-Valine. L-Valine + 2-Oxoglutarate <=> 3-Methyl-2-oxobutanoic acid + L-Glutamate (R01214, EC 2.6.1.42). Catalysed by branched-chain amino acid aminotransferase: ilvE (MLP_18080), MLP_23400.
6. New starting compound: 2-Oxobutanoate => (S)-2-Aceto-2-hydroxybutanoate. Pyruvate + 2-Oxobutanoate <=> (S)-2-Aceto-2-hydroxybutanoate + CO2 (R08648, EC 2.2.1.6). Catalysed by acetolactate synthase I/II/III large subunit: ilvB, MLP_29190; acetolactate synthase I/III small subunit: ilvN.
7. (S)-2-Aceto-2-hydroxybutanoate <=> (R)-3-Hydroxy-3-methyl-2-oxopentanoate (R05069, EC 1.1.1.86). Catalysed by ketol-acid reductoisomerase: ilvC.
8. (R)-3-Hydroxy-3-methyl-2-oxopentanoate => (R)-2,3-Dihydroxy-3-methylpentanoate. (R)-2,3-Dihydroxy-3-methylpentanoate + NADP+ <=> (R)-3-Hydroxy-3-methyl-2-oxopentanoate + NADPH + H+ (R05068, EC 1.1.1.86). Catalysed by ketol-acid reductoisomerase: ilvC.
9. (R)-2,3-Dihydroxy-3-methylpentanoate => (S)-3-Methyl-2-oxopentanoic acid. (R)-2,3-Dihydroxy-3-methylpentanoate <=> (S)-3-Methyl-2-oxopentanoic acid + H2O (R05070, EC 4.2.1.9). Catalysed by dihydroxy-acid dehydratase: ilvD.
10. (S)-3-Methyl-2-oxopentanoic acid <=> L-Isoleucine. L-Isoleucine + 2-Oxoglutarate <=> (S)-3-Methyl-2-oxopentanoic acid + L-Glutamate (R02199, EC 2.6.1.42). Catalysed by branched-chain amino acid aminotransferase: ilvE, MLP_23400.

## Reaction sequence 2
1. Oxaloacetate + Acetyl-CoA => Citrate. Citrate + CoA <=> Acetyl-CoA + H2O + Oxaloacetate (R00351, EC 2.3.3.1, 2.3.3.5). Catalysed by citrate synthase: gltA (MLP_11950), MLP_29200; 2-methylcitrate synthase: prpC (MLP_20350).
2. Citrate => Isocitrate. Citrate <=> cis-Aconitate + H2O (R01325, EC 4.2.1.3). Catalysed by aconitate hydratase: acnA (MLP_22650). Then: Isocitrate <=> cis-Aconitate + H2O (R01900, EC 4.2.1.3). Catalysed by aconitate hydratase: acnA. Alternatively: Citrate <=> Isocitrate (R01324, EC 4.2.1.3). Catalysed by aconitate hydratase: acnA.
3. Isocitrate => 2-Oxoglutarate. Isocitrate + NADP+ <=> Oxalosuccinate + NADPH + H+ (R01899, EC 1.1.1.42). Catalysed by isocitrate dehydrogenase: icd (MLP_12720). Then: Oxalosuccinate <=> 2-Oxoglutarate + CO2 (R00268, EC 1.1.1.42). Catalysed by isocitrate dehydrogenase: icd. Alternatively: Isocitrate + NADP+ <=> 2-Oxoglutarate + CO2 + NADPH + H+ (R00267, EC 1.1.1.42). Catalysed by isocitrate dehydrogenase: icd.

## Reaction sequence 3
1. L-Glutamate => N-Acetyl-L-glutamate. Acetyl-CoA + L-Glutamate <=> CoA + N-Acetyl-L-glutamate (R00259, EC 2.3.1.1). Catalysed by glutamate N-acetyltransferase / amino-acid N-acetyltransferase: argJ (MLP_17220); N-acetylglutamate synthase: MLP_43250.
2. N-Acetyl-L-glutamate => N-Acetyl-L-glutamate 5-phosphate. ATP + N-Acetyl-L-glutamate <=> ADP + N-Acetyl-L-glutamate 5-phosphate (R02649, EC 2.7.2.8). Catalysed by acetylglutamate kinase: argB (MLP_17230).
3. N-Acetyl-L-glutamate 5-phosphate => N-Acetyl-L-glutamate 5-semialdehyde. N-Acetyl-L-glutamate 5-semialdehyde + Orthophosphate + NADP+ <=> N-Acetyl-L-glutamate 5-phosphate + NADPH + H+ (R03443, EC 1.2.1.38). Catalysed by N-acetyl-gamma-glutamyl-phosphate reductase: argC (MLP_17200).
4. N-Acetyl-L-glutamate 5-semialdehyde => N-Acetylornithine. N-Acetylornithine + 2-Oxoglutarate <=> N-Acetyl-L-glutamate 5-semialdehyde + L-Glutamate (R02283, EC 2.6.1.11). Catalysed by acetylornithine/N-succinyldiaminopimelate aminotransferase: argD (MLP_17240).
5. N-Acetylornithine => L-Ornithine. N-Acetylornithine + H2O <=> Acetate + L-Ornithine (R00669, EC 3.5.1.16). Catalysed by acetylornithine deacetylase: argE (MLP_26250). Alternatively: N-Acetylornithine + L-Glutamate <=> L-Ornithine + N-Acetyl-L-glutamate (R02282, EC 2.3.1.35). Catalysed by glutamate N-acetyltransferase / amino-acid N-acetyltransferase: argJ.

## Reaction sequence 4
1. 3-Methyl-2-oxobutanoic acid + Acetyl-CoA => alpha-Isopropylmalate. alpha-Isopropylmalate + CoA <=> Acetyl-CoA + 3-Methyl-2-oxobutanoic acid + H2O (R01213, EC 2.3.3.13). Catalysed by 2-isopropylmalate synthase: MLP_18370, leuA (MLP_33980).
2. alpha-Isopropylmalate => (2R,3S)-3-Isopropylmalate. alpha-Isopropylmalate <=> 2-Isopropylmaleate + H2O (R03968, EC 4.2.1.33). Catalysed by 3-isopropylmalate/(R)-2-methylmalate dehydratase large subunit: leuC (MLP_20840); 3-isopropylmalate/(R)-2-methylmalate dehydratase small subunit: leuD (MLP_20850). Then: (2R,3S)-3-Isopropylmalate <=> 2-Isopropylmaleate + H2O (R04001, EC 4.2.1.33). Catalysed by 3-isopropylmalate/(R)-2-methylmalate dehydratase large subunit: leuC; 3-isopropylmalate/(R)-2-methylmalate dehydratase small subunit: leuD.
3. (2R,3S)-3-Isopropylmalate => 4-Methyl-2-oxopentanoate. (2R,3S)-3-Isopropylmalate + NAD+ <=> (2S)-2-Isopropyl-3-oxosuccinate + NADH + H+ (R04426, EC 1.1.1.85). Catalysed by 3-isopropylmalate dehydrogenase: leuB (MLP_18070). Then: 4-Methyl-2-oxopentanoate + CO2 <=> (2S)-2-Isopropyl-3-oxosuccinate (R01652). Non-enzymatic.

## Reaction sequence 5 (genes listed for only part of it)
1. Pyruvate => (R)-2-Methylmalate. Reaction R07399. No gene is listed for this step.
2. (R)-2-Methylmalate => 2-Methylmaleate. (R)-2-Methylmalate <=> 2-Methylmaleate + H2O (R03896, EC 4.2.1.35). Catalysed by 3-isopropylmalate/(R)-2-methylmalate dehydratase large subunit: leuC; 3-isopropylmalate/(R)-2-methylmalate dehydratase small subunit: leuD.
3. 2-Methylmaleate => D-erythro-3-Methylmalate. 2-Methylmaleate + H2O <=> D-erythro-3-Methylmalate (R03898, EC 4.2.1.35). Catalysed by 3-isopropylmalate/(R)-2-methylmalate dehydratase large subunit: leuC; 3-isopropylmalate/(R)-2-methylmalate dehydratase small subunit: leuD.
4. D-erythro-3-Methylmalate => 2-Oxobutanoate. 2-Oxobutanoate + CO2 + NADH + H+ <=> D-erythro-3-Methylmalate + NAD+ (R00994, EC 1.1.1.85). Catalysed by 3-isopropylmalate dehydrogenase: leuB.

## Further reactions
- L-Aspartate => 4-Phospho-L-aspartate. ATP + L-Aspartate <=> ADP + 4-Phospho-L-aspartate (R00480, EC 2.7.2.4). Catalysed by aspartate kinase: ask (MLP_50330).
- 4-Phospho-L-aspartate => L-Aspartate 4-semialdehyde. L-Aspartate 4-semialdehyde + Orthophosphate + NADP+ <=> 4-Phospho-L-aspartate + NADPH + H+ (R02291, EC 1.2.1.11). Catalysed by aspartate-semialdehyde dehydrogenase: asd (MLP_48150).
- Links 2-Oxoglutarate + L-Phenylalanine and L-Glutamate + Phenylpyruvate. L-Phenylalanine + 2-Oxoglutarate <=> Phenylpyruvate + L-Glutamate (R00694, EC 2.6.1.1). Catalysed by aspartate aminotransferase: aspC (MLP_19820), aspC (MLP_19830).
- Links 2-Oxoglutarate + L-Tyrosine and L-Glutamate + 3-(4-Hydroxyphenyl)pyruvate. L-Tyrosine + 2-Oxoglutarate <=> 3-(4-Hydroxyphenyl)pyruvate + L-Glutamate (R00734, EC 2.6.1.1). Catalysed by aspartate aminotransferase: aspC.
- 2-Oxoglutarate => Succinyl-CoA. 2 Reduced ferredoxin + Succinyl-CoA + CO2 + 2 H+ <=> 2 Oxidized ferredoxin + 2-Oxoglutarate + CoA (R01197, EC 1.2.7.11, 1.2.7.3). Catalysed by 2-oxoglutarate/2-oxoacid ferredoxin oxidoreductase subunit alpha: korA (MLP_08250); 2-oxoglutarate/2-oxoacid ferredoxin oxidoreductase subunit beta: korB (MLP_08240).
- 2-Oxoglutarate => Succinyl-CoA. 2-Oxoglutarate + CoA + NAD+ <=> Succinyl-CoA + CO2 + NADH + H+ (R08549, EC 1.2.1.105). Catalysed by dihydrolipoyl dehydrogenase: lpd (MLP_25400), lpd (MLP_42220); multifunctional 2-oxoglutarate metabolism enzyme: MLP_30780.
- 2-Oxoadipate => Glutaryl-CoA. 2-Oxoadipate + CoA + NAD+ <=> Glutaryl-CoA + CO2 + NADH + H+ (R01933, EC 1.2.1.-). Catalysed by dihydrolipoyl dehydrogenase: lpd.
- Pyruvate => Acetyl-CoA. Pyruvate + CoA + NAD+ <=> Acetyl-CoA + CO2 + NADH + H+ (R00209, EC 1.2.1.104). Catalysed by pyruvate dehydrogenase E1 component: aceE (MLP_32660); dihydrolipoyl dehydrogenase: lpd; pyruvate dehydrogenase E2 component (dihydrolipoyllysine-residue acetyltransferase): MLP_42230.
- Pyruvate => Acetyl-CoA. 2 Reduced ferredoxin + Acetyl-CoA + CO2 + 2 H+ <=> 2 Oxidized ferredoxin + Pyruvate + CoA (R01196, EC 1.2.7.11). Catalysed by 2-oxoglutarate/2-oxoacid ferredoxin oxidoreductase subunit alpha: korA; 2-oxoglutarate/2-oxoacid ferredoxin oxidoreductase subunit beta: korB.
- 3-Methyl-2-oxobutanoic acid => 2-Methylpropanoyl-CoA. 3-Methyl-2-oxobutanoic acid + CoA + NAD+ <=> 2-Methylpropanoyl-CoA + CO2 + NADH + H+ (R01210, EC 1.2.1.25). Catalysed by 2-oxoisovalerate dehydrogenase E1 component subunit alpha: bkdA (MLP_04340); 2-oxoisovalerate dehydrogenase E1 component subunit beta: bkdB (MLP_04350); dihydrolipoyl dehydrogenase: lpd; 2-oxoisovalerate dehydrogenase E2 component (dihydrolipoyl transacylase): bkdC (MLP_04360); 2-oxoisovalerate dehydrogenase E1 component: MLP_13240.
- 2-Oxobutanoate <=> (S)-2-Aminobutanoate. (S)-2-Aminobutanoate + 2-Oxoglutarate <=> 2-Oxobutanoate + L-Glutamate (R10991, EC 2.6.1.42). Catalysed by branched-chain amino acid aminotransferase: ilvE, MLP_23400.
- (S)-3-Methyl-2-oxopentanoic acid => (S)-2-Methylbutanoyl-CoA. (S)-3-Methyl-2-oxopentanoic acid + CoA + NAD+ <=> (S)-2-Methylbutanoyl-CoA + CO2 + NADH + H+ (R03171, EC 1.2.1.25). Catalysed by 2-oxoisovalerate dehydrogenase E1 component subunit alpha: bkdA; 2-oxoisovalerate dehydrogenase E1 component subunit beta: bkdB; dihydrolipoyl dehydrogenase: lpd; 2-oxoisovalerate dehydrogenase E2 component (dihydrolipoyl transacylase): bkdC; 2-oxoisovalerate dehydrogenase E1 component: MLP_13240.
- Oxaloacetate <=> L-Aspartate. L-Aspartate + 2-Oxoglutarate <=> Oxaloacetate + L-Glutamate (R00355, EC 2.6.1.1). Catalysed by aspartate aminotransferase: aspC.
- alpha-Isopropylmalate => (2R,3S)-3-Isopropylmalate. (2R,3S)-3-Isopropylmalate <=> alpha-Isopropylmalate (R10170, EC 4.2.1.33). Catalysed by 3-isopropylmalate/(R)-2-methylmalate dehydratase large subunit: leuC; 3-isopropylmalate/(R)-2-methylmalate dehydratase small subunit: leuD.
- (2R,3S)-3-Isopropylmalate => 4-Methyl-2-oxopentanoate. (2R,3S)-3-Isopropylmalate + NAD+ <=> 4-Methyl-2-oxopentanoate + CO2 + NADH + H+ (R10052, EC 1.1.1.85). Catalysed by 3-isopropylmalate dehydrogenase: leuB.
- 4-Methyl-2-oxopentanoate <=> L-Leucine. L-Leucine + 2-Oxoglutarate <=> 4-Methyl-2-oxopentanoate + L-Glutamate (R01090, EC 2.6.1.42). Catalysed by branched-chain amino acid aminotransferase: ilvE, MLP_23400.
- 4-Methyl-2-oxopentanoate => 3-Methylbutanoyl-CoA. 4-Methyl-2-oxopentanoate + CoA + NAD+ <=> 3-Methylbutanoyl-CoA + CO2 + NADH + H+ (R01651, EC 1.2.1.25). Catalysed by 2-oxoisovalerate dehydrogenase E1 component subunit alpha: bkdA; 2-oxoisovalerate dehydrogenase E1 component subunit beta: bkdB; dihydrolipoyl dehydrogenase: lpd; 2-oxoisovalerate dehydrogenase E2 component (dihydrolipoyl transacylase): bkdC; 2-oxoisovalerate dehydrogenase E1 component: MLP_13240.
- 2-(2'-Methylthio)ethylmalic acid <=> 3-(2'-Methylthio)ethylmalic acid (R08620, EC 4.2.1.170). Catalysed by 3-isopropylmalate/(R)-2-methylmalate dehydratase large subunit: leuC.
- Links 2-Oxo-5-methylthiopentanoic acid and Homomethionine. 2-Oxo-5-methylthiopentanoic acid + L-Amino acid <=> Homomethionine + 2-Oxo acid (R08622, EC 2.6.1.-). Catalysed by branched-chain amino acid aminotransferase: ilvE, MLP_23400.
- 2-(3'-Methylthio)propylmalic acid <=> 3-(3'-Methylthio)propylmalic acid (R08624, EC 4.2.1.170). Catalysed by 3-isopropylmalate/(R)-2-methylmalate dehydratase large subunit: leuC.
- Links 2-Oxo-6-methylthiohexanoic acid and Dihomomethionine. 2-Oxo-6-methylthiohexanoic acid + L-Amino acid <=> Dihomomethionine + 2-Oxo acid (R08626, EC 2.6.1.-). Catalysed by branched-chain amino acid aminotransferase: ilvE, MLP_23400.
- 2-(4'-Methylthio)butylmalic acid <=> 3-(4'-Methylthio)butylmalic acid (R08628, EC 4.2.1.170). Catalysed by 3-isopropylmalate/(R)-2-methylmalate dehydratase large subunit: leuC.
- 2-(5'-Methylthio)pentylmalic acid <=> 3-(5'-Methylthio)pentylmalic acid (R08634, EC 4.2.1.170). Catalysed by 3-isopropylmalate/(R)-2-methylmalate dehydratase large subunit: leuC.
- 2-(6'-Methylthio)hexylmalic acid <=> 3-(6'-Methylthio)hexylmalic acid (R08641, EC 4.2.1.170). Catalysed by 3-isopropylmalate/(R)-2-methylmalate dehydratase large subunit: leuC.
- 2-(7'-Methylthio)heptylmalic acid <=> 3-(7'-Methylthio)heptylmalic acid (R08645, EC 4.2.1.170). Catalysed by 3-isopropylmalate/(R)-2-methylmalate dehydratase large subunit: leuC.

This pathway is 2-Oxocarboxylic acid metabolism - Microlunatus phosphovorus.
KEGG pathway mph01210
Class: Pathway map

## Modules complete in this genome
- Valine/isoleucine biosynthesis, pyruvate => valine / 2-oxobutanoate => isoleucine (M00019)
- Ornithine biosynthesis, glutamate => ornithine (M00028)
- Citrate cycle, first carbon oxidation, oxaloacetate => 2-oxoglutarate (M00010)
- Citrate cycle, second carbon oxidation, 2-oxoglutarate => oxaloacetate (M00011)
- Leucine biosynthesis, 2-oxoisovalerate => 2-oxoisocaproate (M00432)
- Pyruvate oxidation, pyruvate => acetyl-CoA (M00307)
